One subsystem of AGORA2 Escherichia coli Xuzhou21, a genome-scale metabolic model of Escherichia coli Xuzhou21, version 2.01: 8 reactions and 9 genes.

- Galactitol 1-phosphate + NAD+ ⇌ H+ + NADH + D-Tagatose 6-phosphate in the cytosol. Galactitol-1-phosphate dehydrogenase (EC 1.1.1.251), encoded by CDCO157_RS14490.
- H2O + Lactose → D-Galactose + D-glucose in the cytosol. b-galactosidase (EC 3.2.1.23), encoded by CDCO157_RS02045.
- ATP + D-Galactose → ADP + D-galactopyranose 1-phosphate + H+ in the cytosol. Galactokinase (EC 2.7.1.6), encoded by CDCO157_RS04110.
- D-galactopyranose 1-phosphate + H+ + UTP ⇌ Diphosphate + UDP-D-galactose(2-) in the cytosol. Galactose-1-Phosphate Uridylyltransferase (EC 2.7.7.10, 2.7.7.64), encoded by CDCO157_RS04115.
- UDPglucose ⇌ UDP-D-galactose(2-) in the cytosol. UDPglucose 4-Epimerase (EC 5.1.3.2), encoded by CDCO157_RS14260 or CDCO157_RS04120.
- D-galactopyranose 1-phosphate + UDPglucose ⇌ D-Glucose 1-phosphate + UDP-D-galactose(2-) in the cytosol. UDPglucose-Hexose-1-Phosphate Uridylyltransferase (EC 2.7.7.12), no gene assigned.
- D-Glucose 1-phosphate + H+ + UTP ⇌ Diphosphate + UDPglucose in the cytosol. UTP-Glucose-1-Phosphate Uridylyltransferase (EC 2.7.7.9), encoded by CDCO157_RS14255 or CDCO157_RS08980.
- D-Tagatose 1,6-biphosphate ⇌ Dihydroxyacetone phosphate + Glyceraldehyde 3-phosphate in the cytosol. Tagatose-bisphosphate aldolase (EC 4.1.2.40), encoded by CDCO157_RS20405.

Genes: CDCO157_RS04110, CDCO157_RS04115, CDCO157_RS14255, CDCO157_RS08980, CDCO157_RS14490, CDCO157_RS02045, CDCO157_RS20405, CDCO157_RS14260, CDCO157_RS04120

Subsystem: Galactose metabolism